Organism: Homo sapiens
Category: Metabolic

Reactions:
1. NADH + Dihydroxyacetone phosphate + Hydrogen Ion => NAD + Glycerol 3-phosphate; catalyst: Glycerol-3-phosphate dehydrogenase [NAD(+)], cytoplasmic (GPD1)
2. Pentadecanoyl-CoA + Glycerol 3-phosphate => Coenzyme A + LPA(15:0/0:0); catalyst: Glycerol-3-phosphate acyltransferase 1, mitochondrial (GPAM)
3. Docosanoyl-CoA + LPA(15:0/0:0) => Coenzyme A + PA(15:0/22:0); catalyst: 1-acyl-sn-glycerol-3-phosphate acyltransferase alpha (AGPAT1)
4. PA(15:0/22:0) + Water => DG(15:0/22:0/0:0) + Phosphate; catalyst: Phosphatidate phosphatase LPIN1 (LPIN1)
5. DG(15:0/22:0/0:0) + gamma-Linolenoyl-CoA => Coenzyme A + TG(15:0/22:0/18:3(6Z,9Z,12Z)); catalyst: Diacylglycerol O-acyltransferase 1 (DGAT1)

Linked pathways:
Glycolysis via Dihydroxyacetone phosphate

Proteins:
Glycerol-3-phosphate acyltransferase 1, mitochondrial (GPAM, Q9HCL2); Glycerol-3-phosphate dehydrogenase [NAD(+)], cytoplasmic (GPD1, P21695); 1-acyl-sn-glycerol-3-phosphate acyltransferase alpha (AGPAT1, Q99943); Diacylglycerol O-acyltransferase 1 (DGAT1, O75907); Phosphatidate phosphatase LPIN1 (LPIN1, Q14693)

Metabolites:
Coenzyme A; DG(15:0/22:0/0:0); Dihydroxyacetone phosphate; Docosanoyl-CoA; Glycerol 3-phosphate; Hydrogen Ion; LPA(15:0/0:0); NAD; NADH; PA(15:0/22:0); Pentadecanoyl-CoA; Phosphate; TG(15:0/22:0/18:3(6Z,9Z,12Z)); Water; gamma-Linolenoyl-CoA

Summary:
A triglyceride (TG, triacylglycerol, TAG, or triacylglyceride) is an ester derived from glycerol and three fatty acids. Triglycerides are the main constituents of body fat in humans and other animals, as well as vegetable fat. They are also present in the blood to enable the bidirectional transference of adipose fat and blood glucose from the liver, and are a major component of human skin oils. (Wikipedia) De novo biosynthesis of triglycerides is also known as the phosphatidic acid pathway, and it is mainly associated with the liver and adipose tissue. All membrane-localized enzymes are coloured dark green in the image. First, dihydroxyacetone phosphate (or glycerone phosphate) from glycolysis is used by the cytosolic enzyme glycerol-3-phosphate dehydrogenase [NAD(+)] to synthesize sn-glycerol 3-phosphate. Second, the mitochondrial outer membrane enzyme glycerol-3-phosphate acyltransferase esterifies an acyl-group to the sn-1 position of sn-glycerol 3-phosphate to form 1-acyl-sn-glycerol 3-phosphate (lysophosphatidic acid or LPA). The next three steps are localized to the endoplasmic reticulum membrane. The enzyme 1-acyl-sn-glycerol-3-phosphate acyltransferase converts LPA into phosphatidic acid (1,2-diacyl-sn-glycerol 3-phosphate) by esterifying an acyl-group to the sn-2 position of the glycerol backbone. Next, magnesium-dependent phosphatidate phosphatase catalyzes the conversion of phosphatidic acid into diacylglycerol. Last, the enzyme diacylglycerol O-acyltransferase synthesizes triacylglycerol from diacylglycerol and a fatty acyl-CoA.

References:
PMID 18238778, PMID 21873652, PMID 16214399, PMID 8944226, PMID 24549054, PMID 7772607, PMID 14702039, PMID 17974005

Pathway: De Novo Triacylglycerol Biosynthesis TG(15:0/22:0/18:3(6Z,9Z,12Z)) (SMP0017064, PW017939)